AGORA 1.03 Streptococcus thoraltensis DSM 12221: Valine, leucine, and isoleucine metabolism
Organism: Streptococcus thoraltensis DSM 12221
11 reactions and 5 genes.

1. Isoleucine Transaminase (ILETA), EC 2.6.1.42
   2-Oxoglutarate + L-isoleucine <=> 3-methyl-2-oxopentanoate + L-glutamate(1-)  (cytosol)
   Genes: 1123318.3.peg.442

2. 2-oxoisovalerate dehydrogenase (acylating; 3-methyl-2-oxopentanoate) (OIVD3), EC 1.2.1, 1.2.1.25
   3-methyl-2-oxopentanoate + CoA + NAD+ => 2-methylbutanoyl-CoA(4-) + CO2 + NADH  (cytosol)
   Genes: unknown gene

3. Leucine Transaminase (LEUTA), EC 2.6.1.42, 2.6.1.6, 2.6.1.67
   2-Oxoglutarate + L-leucine <=> 4-methyl-2-oxopentanoate + L-glutamate(1-)  (cytosol)
   Genes: 1123318.3.peg.442

4. 2-oxoisovalerate dehydrogenase (acylating; 4-methyl-2-oxopentaoate) (OIVD1r), EC 1.2.1, 1.2.1.25
   4-methyl-2-oxopentanoate + CoA + NAD+ <=> CO2 + Isovaleryl-CoA + NADH  (cytosol)
   Genes: unknown gene

5. Valine Transaminase (VALTA), EC 2.6.1.42, 2.6.1.6
   2-Oxoglutarate + L-valine <=> 3-methyl-2-oxobutanoate + L-glutamate(1-)  (cytosol)
   Genes: 1123318.3.peg.442

6. 2-oxoisovalerate dehydrogenase (acylating; 3-methyl-2-oxobutanoate) (OIVD2), EC 1.2.1.25
   3-methyl-2-oxobutanoate + CoA + NAD+ => CO2 + isobutyryl-CoA(4-) + NADH  (cytosol)

7. 2-Methylacetyl-CoA thiolase (MACCOAT), EC 2.3.1.16, 2.3.1.9
   2-methylacetoacetyl-CoA(4-) + CoA => Acetyl-CoA + Propanoyl-CoA  (cytosol)
   Genes: g.29709.CDS.132

8. 3-oxoacid CoA-transferase (Succinyl-CoA: acetoacetate) (OCOAT1r)
   acetoacetate + Succinyl-CoA <=> Acetoacetyl-CoA + Succinate  (cytosol)
   Genes: g.29709.CDS.297 and g.29709.CDS.84

9. (S)-2-Aceto-2-hydroxybutanoate pyruvate-lyase (carboxylating) (ACHBPL)
   2-Oxobutanoate + Hydroxy ethyl Thiamin diphosphate <=> (S)-2-Aceto-2-hydroxybutanoate + Thiamine diphosphate  (cytosol)
   Genes: 1123318.3.peg.508

10. pyruvatethiamin diphosphate acetaldehydetransferase (ACLS_a)
   H+ + pyruvate + Thiamine diphosphate => CO2 + Hydroxy ethyl Thiamin diphosphate  (cytosol)
   Genes: 1123318.3.peg.508

11. 2-Acetolactate pyruvate-lyase (carboxylating) (ACLS_b), EC 2.2.1.6
   (S)-2-Acetolactate + Thiamine diphosphate <=> Hydroxy ethyl Thiamin diphosphate + pyruvate  (cytosol)
   Genes: 1123318.3.peg.508

Genes: 1123318.3.peg.508, 1123318.3.peg.442, g.29709.CDS.132, g.29709.CDS.297, g.29709.CDS.84